One subsystem of AGORA2 Streptococcus dysgalactiae subsp equisimilis GGS 124, a genome-scale metabolic model of Streptococcus dysgalactiae subsp equisimilis GGS 124, version 2.01: 104 reactions and 9 genes.

1. 3-oxoacyl-[acyl-carrier-protein] synthase (n-C10:0), EC 2.3.1.41
   H+ + Malonyl-[acyl-carrier protein] + Octanoyl-ACP (n-C8:0ACP) → 3-Oxodecanoyl-[acyl-carrier protein] + acyl carrier protein + CO2  (cytosol)
   Genes: SDEG_RS08855 and SDEG_RS08830

2. 3-oxoacyl-[acyl-carrier-protein] reductase (n-C10:0), EC 1.1.1.100
   3-Oxodecanoyl-[acyl-carrier protein] + H+ + NADPH ⇌ (R)-3-Hydroxydecanoyl-[acyl-carrier protein] + NADP+  (cytosol)
   Genes: SDEG_RS02370 or SDEG_RS08835

3. 10-methyl-undecanoyl-ACPmalonyl-[acyl-carrier-protein] C-acyltransferase (decarboxylating), EC 2.3.1.41
   10-methyl-undecanoyl-ACP + H+ + Malonyl-[acyl-carrier protein] → 12-methyl-3-oxo-tridecanoyl-ACP + acyl carrier protein + CO2  (cytosol)
   Genes: SDEG_RS08855 and SDEG_RS08830

4. 12-methyl-3-oxo-tridecanoyl-ACPNADP+ oxidoreductase, EC 1.1.1.100
   12-methyl-3-oxo-tridecanoyl-ACP + H+ + NADPH ⇌ 12-methyl-3-hydroxy-tridecanoyl-ACP + NADP+  (cytosol)
   Genes: SDEG_RS02370 or SDEG_RS08835

5. 3-oxoacyl-[acyl-carrier-protein] synthase (n-C12:0), EC 2.3.1.41
   Decanoyl-ACP (n-C10:0ACP) + H+ + Malonyl-[acyl-carrier protein] → 3-Oxododecanoyl-[acyl-carrier protein] + acyl carrier protein + CO2  (cytosol)
   Genes: SDEG_RS08855 and SDEG_RS08830

6. 3-oxoacyl-[acyl-carrier-protein] reductase (n-C12:0), EC 1.1.1.100
   3-Oxododecanoyl-[acyl-carrier protein] + H+ + NADPH ⇌ (R)-3-Hydroxydodecanoyl-[acyl-carrier protein] + NADP+  (cytosol)
   Genes: SDEG_RS02370 or SDEG_RS08835

7. 12-methyl-tridecanoyl-ACPmalonyl-[acyl-carrier-protein] C-acyltransferase (decarboxylating), EC 2.3.1.41
   12-methyl-tridecanoyl-ACP + H+ + Malonyl-[acyl-carrier protein] → 14-methyl-3-oxo-pentadecanoyl-ACP + acyl carrier protein + CO2  (cytosol)
   Genes: SDEG_RS08830 and SDEG_RS08855

8. 14-methyl-3-oxo-pentadecanoyl-ACPNADP+ oxidoreductase, EC 1.1.1.100
   14-methyl-3-oxo-pentadecanoyl-ACP + H+ + NADPH ⇌ 14-methyl-3-hydroxy-pentadecanoyl-ACP + NADP+  (cytosol)
   Genes: SDEG_RS08835 or SDEG_RS02370

9. 3-oxoacyl-[acyl-carrier-protein] synthase (n-C14:0), EC 2.3.1.41
   Dodecanoyl-ACP (n-C12:0ACP) + H+ + Malonyl-[acyl-carrier protein] → 3-Oxotetradecanoyl-[acyl-carrier protein] + acyl carrier protein + CO2  (cytosol)
   Genes: SDEG_RS08830 and SDEG_RS08855

10. 3-oxoacyl-[acyl-carrier-protein] reductase (n-C14:0), EC 1.1.1.100
   3-Oxotetradecanoyl-[acyl-carrier protein] + H+ + NADPH ⇌ (R)-3-Hydroxytetradecanoyl-[acyl-carrier protein] + NADP+  (cytosol)
   Genes: SDEG_RS02370 or SDEG_RS08835

11. 3-oxoacyl-[acyl-carrier-protein] synthase (n-C16:0), EC 2.3.1.41
   H+ + Malonyl-[acyl-carrier protein] + Myristoyl-ACP (n-C14:0ACP) → 3-Oxohexadecanoyl-[acyl-carrier protein] + acyl carrier protein + CO2  (cytosol)
   Genes: SDEG_RS08855 and SDEG_RS08830

12. 3-oxoacyl-[acyl-carrier-protein] reductase (n-C16:0), EC 1.1.1.100
   3-Oxohexadecanoyl-[acyl-carrier protein] + H+ + NADPH ⇌ R-3-hydroxypalmitoyl-[acyl-carrier protein] + NADP+  (cytosol)
   Genes: SDEG_RS08835 or SDEG_RS02370

13. 3-oxoacyl-[acyl-carrier-protein] synthase (n-C18:0), EC 2.3.1.41
   H+ + Malonyl-[acyl-carrier protein] + Palmitoyl-ACP (n-C16:0ACP) → 3-Oxooctadecanoyl-[acyl-carrier protein] + acyl carrier protein + CO2  (cytosol)
   Genes: SDEG_RS08830 and SDEG_RS08855

14. 3-oxoacyl-[acyl-carrier-protein] reductase (n-C18:0), EC 1.1.1.100
   3-Oxooctadecanoyl-[acyl-carrier protein] + H+ + NADPH ⇌ (R)-3-Hydroxyoctadecanoyl-[acyl-carrier protein] + NADP+  (cytosol)
   Genes: SDEG_RS02370 or SDEG_RS08835

15. 2-methylpropionyl-ACPmalonyl-[acyl-carrier-protein] C-acyltransferase (decarboxylating), EC 2.3.1.41
   2-methylpropionyl-ACP,isobutyryl-ACP + H+ + Malonyl-[acyl-carrier protein] → 4-methyl-3-oxo-pentanoyl-ACP + acyl carrier protein + CO2  (cytosol)
   Genes: SDEG_RS08855 and SDEG_RS08830

16. 4-methyl-3-oxo-pentanoyl-ACPNADP+ oxidoreductase, EC 1.1.1.100
   4-methyl-3-oxo-pentanoyl-ACP + H+ + NADPH ⇌ 4-methyl-3-hydroxy-pentanoyl-ACP + NADP+  (cytosol)
   Genes: SDEG_RS08835 or SDEG_RS02370

17. 3-methylbutanoyl-ACPmalonyl-[acyl-carrier-protein] C-acyltransferase (decarboxylating), EC 2.3.1.41
   3-methylbutanoyl-ACP,isovaleryl-ACP + H+ + Malonyl-[acyl-carrier protein] → 5-methyl-3-oxo-hexanoyl-ACP + acyl carrier protein + CO2  (cytosol)
   Genes: SDEG_RS08830 and SDEG_RS08855

18. 5-methyl-3-oxo-hexanoyl-ACPNADP+ oxidoreductase, EC 1.1.1.100
   5-methyl-3-oxo-hexanoyl-ACP + H+ + NADPH ⇌ 5-methyl-3-hydroxy-hexanoyl-ACP + NADP+  (cytosol)
   Genes: SDEG_RS02370 or SDEG_RS08835

19. 5-methyl-3-hydroxy-hexanoyl-ACP hydro-lyase, EC 4.2.1.59
   5-methyl-3-hydroxy-hexanoyl-ACP → 5-methyl-trans-hex-2-enoyl-ACP + H2O  (cytosol)

20. 5mthex2eACP[c][e]:nad[c]P+ oxidoreductase (A-specific), EC 1.3.1.10
   5-methyl-trans-hex-2-enoyl-ACP + H+ + NADPH → 5-methyl-hexanoyl-ACP + NADP+  (cytosol)

21. 5-methyl-hexanoyl-ACPmalonyl-[acyl-carrier-protein] C-acyltransferase (decarboxylating), EC 2.3.1.41
   5-methyl-hexanoyl-ACP + H+ + Malonyl-[acyl-carrier protein] → 7-methyl-3-oxo-octanoyl-ACP + acyl carrier protein + CO2  (cytosol)
   Genes: SDEG_RS08855 and SDEG_RS08830

22. 7-methyl-3-oxo-octanoyl-ACPNADP+ oxidoreductase, EC 1.1.1.100
   7-methyl-3-oxo-octanoyl-ACP + H+ + NADPH ⇌ 7-methyl-3-hydroxy-octanoyl-ACP + NADP+  (cytosol)
   Genes: SDEG_RS08835 or SDEG_RS02370

23. 7-methyl-3-hydroxy-octanoyl-ACP hydro-lyase, EC 4.2.1.59
   7-methyl-3-hydroxy-octanoyl-ACP → 7-methyl-trans-oct-2-enoyl-ACP + H2O  (cytosol)

24. 7mtoct2eACP[c][e]:nad[c]P+ oxidoreductase (A-specific), EC 1.3.1.10
   7-methyl-trans-oct-2-enoyl-ACP + H+ + NADPH → 7-methyl-octanoyl-ACP + NADP+  (cytosol)

25. 7-methyl-octanoyl-ACPmalonyl-[acyl-carrier-protein] C-acyltransferase (decarboxylating), EC 2.3.1.41
   7-methyl-octanoyl-ACP + H+ + Malonyl-[acyl-carrier protein] → 9-methyl-3-oxo-decanoyl-ACP + acyl carrier protein + CO2  (cytosol)
   Genes: SDEG_RS08830 and SDEG_RS08855

26. 9-methyl-3-oxo-decanoyl-ACPNADP+ oxidoreductase, EC 1.1.1.100
   9-methyl-3-oxo-decanoyl-ACP + H+ + NADPH ⇌ 9-methyl-3-hydroxy-decanoyl-ACP + NADP+  (cytosol)
   Genes: SDEG_RS02370 or SDEG_RS08835

27. 9-methyl-3-hydroxy-decanoyl-ACP hydro-lyase, EC 4.2.1.59
   9-methyl-3-hydroxy-decanoyl-ACP → 9-methyl-trans-dec-2-enoyl-ACP + H2O  (cytosol)

28. 9-methyl-trans-dec-2-enoyl-ACPNAD+ oxidoreductase (A-specific), EC 1.3.1.9
   9-methyl-trans-dec-2-enoyl-ACP + H+ + NADH → 9-methyl-decanoyl-ACP + NAD+  (cytosol)

29. 9-methyl-decanoyl-ACPmalonyl-[acyl-carrier-protein] C-acyltransferase (decarboxylating), EC 2.3.1.41
   9-methyl-decanoyl-ACP + H+ + Malonyl-[acyl-carrier protein] → 11-methyl-3-oxo-dodecanoyl-ACP + acyl carrier protein + CO2  (cytosol)
   Genes: SDEG_RS08855 and SDEG_RS08830

30. 11-methyl-3-oxo-dodecanoyl-ACPNADP+ oxidoreductase, EC 1.1.1.100
   11-methyl-3-oxo-dodecanoyl-ACP + H+ + NADPH ⇌ 11-methyl-3-hydroxy-dodecanoyl-ACP + NADP+  (cytosol)
   Genes: SDEG_RS08835 or SDEG_RS02370

31. 11-methyl-3-hydroxy-dodecanoyl-ACP hydro-lyase, EC 4.2.1.59
   11-methyl-3-hydroxy-dodecanoyl-ACP → 11-methyl-trans-dodec-2-enoyl-ACP + H2O  (cytosol)

32. 11-methyl-trans-dodec-2-enoyl-ACPNAD+ oxidoreductase (A-specific), EC 1.3.1.9
   11-methyl-trans-dodec-2-enoyl-ACP + H+ + NADH → 11-methyl-dodecanoyl-ACP + NAD+  (cytosol)

33. 11-methyl-dodecanoyl-ACPmalonyl-[acyl-carrier-protein] C-acyltransferase (decarboxylating), EC 2.3.1.41
   11-methyl-dodecanoyl-ACP + H+ + Malonyl-[acyl-carrier protein] → 13-methyl-3-oxo-tetra-decanoyl-ACP + acyl carrier protein + CO2  (cytosol)
   Genes: SDEG_RS08830 and SDEG_RS08855

34. 13-methyl-3-oxo-tetra-decanoyl-ACPNADP+ oxidoreductase, EC 1.1.1.100
   13-methyl-3-oxo-tetra-decanoyl-ACP + H+ + NADPH ⇌ 13-methyl-3-hydroxy-tetra-decanoyl-ACP + NADP+  (cytosol)
   Genes: SDEG_RS02370 or SDEG_RS08835

35. 13-methyl-3-hydroxy-tetra-decanoyl-ACP hydro-lyase, EC 4.2.1.59
   13-methyl-3-hydroxy-tetra-decanoyl-ACP → 13-methyl-trans-tetra-dec-2-enoyl-ACP + H2O  (cytosol)

36. 13-methyl-trans-tetra-dec-2-enoyl-ACPNAD+ oxidoreductase (A-specific), EC 1.3.1.9
   13-methyl-trans-tetra-dec-2-enoyl-ACP + H+ + NADH → 13-methyl-tetra-decanoyl-ACP + NAD+  (cytosol)

37. 13-methyl-tetra-decanoyl-ACPmalonyl-[acyl-carrier-protein] C-acyltransferase (decarboxylating), EC 2.3.1.41
   13-methyl-tetra-decanoyl-ACP + H+ + Malonyl-[acyl-carrier protein] → 15-methyl-3-oxo-hexa-decanoyl-ACP + acyl carrier protein + CO2  (cytosol)
   Genes: SDEG_RS08855 and SDEG_RS08830

38. 15-methyl-3-oxo-hexa-decanoyl-ACPNADP+ oxidoreductase, EC 1.1.1.100
   15-methyl-3-oxo-hexa-decanoyl-ACP + H+ + NADPH ⇌ 15-methyl-3-hydroxy-hexa-decanoyl-ACP + NADP+  (cytosol)
   Genes: SDEG_RS08835 or SDEG_RS02370

39. 15-methyl-3-hydroxy-hexa-decanoyl-ACP hydro-lyase, EC 4.2.1.59
   15-methyl-3-hydroxy-hexa-decanoyl-ACP → 15-methyl-trans-hexa-dec-2-enoyl-ACP + H2O  (cytosol)

40. 15-methyl-trans-hexa-dec-2-enoyl-ACPNAD+ oxidoreductase (A-specific), EC 1.3.1.9
   15-methyl-trans-hexa-dec-2-enoyl-ACP + H+ + NADH → 15-methyl-hexa-decanoyl-ACP + NAD+  (cytosol)

41. 4-methyl-3-oxo-hexanoyl-ACPmalonyl-[acyl-carrier-protein] C-acyltransferase (decarboxylating), EC 2.3.1.41
   2-methylbutanoyl-ACP,2-methylbutyryl-ACP + H+ + Malonyl-[acyl-carrier protein] → 4-methyl-3-oxo-hexanoyl-ACP + acyl carrier protein + CO2  (cytosol)
   Genes: SDEG_RS08830 and SDEG_RS08855

42. 4-methyl-3-oxo-hexanoyl-ACPNADP+ oxidoreductase, EC 1.1.1.100
   4-methyl-3-oxo-hexanoyl-ACP + H+ + NADPH ⇌ 4-methyl-3-hydroxy-hexanoyl-ACP + NADP+  (cytosol)
   Genes: SDEG_RS02370 or SDEG_RS08835

43. 4-methyl-3-hydroxy-hexanoyl-ACP hydro-lyase, EC 4.2.1.59
   4-methyl-3-hydroxy-hexanoyl-ACP → 4-methyl-trans-hex-2-enoyl-ACP + H2O  (cytosol)

44. 4mthex2eACP[c][e]:nad[c]P+ oxidoreductase (A-specific), EC 1.3.1.10
   4-methyl-trans-hex-2-enoyl-ACP + H+ + NADPH → 4-methyl-hexanoyl-ACP + NADP+  (cytosol)

45. 4-methyl-hexanoyl-ACPmalonyl-[acyl-carrier-protein] C-acyltransferase (decarboxylating), EC 2.3.1.41
   4-methyl-hexanoyl-ACP + H+ + Malonyl-[acyl-carrier protein] → 6-methyl-3-oxo-octanoyl-ACP + acyl carrier protein + CO2  (cytosol)
   Genes: SDEG_RS08830 and SDEG_RS08855

46. 6-methyl-3-oxo-octanoyl-ACPNADP+ oxidoreductase, EC 1.1.1.100
   6-methyl-3-oxo-octanoyl-ACP + H+ + NADPH ⇌ 6-methyl-3-hydroxy-octanoyl-ACP + NADP+  (cytosol)
   Genes: SDEG_RS08835 or SDEG_RS02370

47. 6-methyl-3-hydroxy-octanoyl-ACP hydro-lyase, EC 4.2.1.59
   6-methyl-3-hydroxy-octanoyl-ACP → 6-methyl-trans-oct-2-enoyl-ACP + H2O  (cytosol)

48. 6-methyl-trans-oct-2-enoyl-ACPNAD+ oxidoreductase (A-specific), EC 1.3.1.9
   6-methyl-trans-oct-2-enoyl-ACP + H+ + NADH → 6-methyl-octanoyl-ACP + NAD+  (cytosol)

49. 6-methyl-octanoyl-ACPmalonyl-[acyl-carrier-protein] C-acyltransferase (decarboxylating), EC 2.3.1.41
   6-methyl-octanoyl-ACP + H+ + Malonyl-[acyl-carrier protein] → 8-methyl-3-oxo-decanoyl-ACP + acyl carrier protein + CO2  (cytosol)
   Genes: SDEG_RS08830 and SDEG_RS08855

50. 8-methyl-3-oxo-decanoyl-ACPNADP+ oxidoreductase, EC 1.1.1.100
   8-methyl-3-oxo-decanoyl-ACP + H+ + NADPH ⇌ 8-methyl-3-hydroxy-decanoyl-ACP + NADP+  (cytosol)
   Genes: SDEG_RS08835 or SDEG_RS02370

51. 8-methyl-3-hydroxy-decanoyl-ACP hydro-lyase, EC 4.2.1.59
   8-methyl-3-hydroxy-decanoyl-ACP → 8-methyl-trans-dec-2-enoyl-ACP + H2O  (cytosol)

52. 8-methyl-trans-dec-2-enoyl-ACPNAD+ oxidoreductase (A-specific), EC 1.3.1.9
   8-methyl-trans-dec-2-enoyl-ACP + H+ + NADH → 8-methyl-decanoyl-ACP + NAD+  (cytosol)

53. 8-methyl-decanoyl-ACPmalonyl-[acyl-carrier-protein] C-acyltransferase (decarboxylating), EC 2.3.1.41
   8-methyl-decanoyl-ACP + H+ + Malonyl-[acyl-carrier protein] → 10-methyl-3-oxo-dodecanoyl-ACP + acyl carrier protein + CO2  (cytosol)
   Genes: SDEG_RS08855 and SDEG_RS08830

54. 10-methyl-3-oxo-dodecanoyl-ACPNADP+ oxidoreductase, EC 1.1.1.100
   10-methyl-3-oxo-dodecanoyl-ACP + H+ + NADPH ⇌ 10-methyl-3-hydroxy-dodecanoyl-ACP + NADP+  (cytosol)
   Genes: SDEG_RS02370 or SDEG_RS08835

55. 10-methyl-3-hydroxy-dodecanoyl-ACP hydro-lyase, EC 4.2.1.59
   10-methyl-3-hydroxy-dodecanoyl-ACP → 10-methyl-trans-dodec-2-enoyl-ACP + H2O  (cytosol)

56. 10mtddec2eACP[c][e]:nad[c]P+ oxidoreductase (A-specific), EC 1.3.1.10
   10-methyl-trans-dodec-2-enoyl-ACP + H+ + NADPH → 10-methyl-dodecanoyl-ACP + NADP+  (cytosol)

57. 10-methyl-dodecanoyl-ACPmalonyl-[acyl-carrier-protein] C-acyltransferase (decarboxylating), EC 2.3.1.41
   10-methyl-dodecanoyl-ACP + H+ + Malonyl-[acyl-carrier protein] → 12-methyl-3-oxo-tetra-decanoyl-ACP + acyl carrier protein + CO2  (cytosol)
   Genes: SDEG_RS08855 and SDEG_RS08830

58. 12-methyl-3-oxo-tetra-decanoyl-ACPNADP+ oxidoreductase, EC 1.1.1.100
   12-methyl-3-oxo-tetra-decanoyl-ACP + H+ + NADPH ⇌ 12-methyl-3-hydroxy-tetra-decanoyl-ACP + NADP+  (cytosol)
   Genes: SDEG_RS02370 or SDEG_RS08835

59. 12-methyl-3-hydroxy-tetra-decanoyl-ACP hydro-lyase, EC 4.2.1.59
   12-methyl-3-hydroxy-tetra-decanoyl-ACP → 12-methyl-trans-tetra-dec-2-enoyl-ACP + H2O  (cytosol)

60. 12-methyl-trans-tetra-dec-2-enoyl-ACPNAD+ oxidoreductase (A-specific), EC 1.3.1.9
   12-methyl-trans-tetra-dec-2-enoyl-ACP + H+ + NADH → 12-methyl-tetra-decanoyl-ACP + NAD+  (cytosol)

61. 12-methyl-tetra-decanoyl-ACPmalonyl-[acyl-carrier-protein] C-acyltransferase (decarboxylating), EC 2.3.1.41
   12-methyl-tetra-decanoyl-ACP + H+ + Malonyl-[acyl-carrier protein] → 14-methyl-3-oxo-hexa-decanoyl-ACP + acyl carrier protein + CO2  (cytosol)
   Genes: SDEG_RS08855 and SDEG_RS08830

62. 14-methyl-3-oxo-hexa-decanoyl-ACPNADP+ oxidoreductase, EC 1.1.1.100
   14-methyl-3-oxo-hexa-decanoyl-ACP + H+ + NADPH ⇌ 14-methyl-3-hydroxy-hexa-decanoyl-ACP + NADP+  (cytosol)
   Genes: SDEG_RS02370 or SDEG_RS08835

63. 14-methyl-3-hydroxy-hexa-decanoyl-ACP hydro-lyase, EC 4.2.1.59
   14-methyl-3-hydroxy-hexa-decanoyl-ACP → 14-methyl-trans-hexa-dec-2-enoyl-ACP + H2O  (cytosol)

64. 14-methyl-trans-hexa-dec-2-enoyl-ACPNAD+ oxidoreductase (A-specific), EC 1.3.1.9
   14-methyl-trans-hexa-dec-2-enoyl-ACP + H+ + NADH → 14-methyl-hexa-decanoyl-ACP + NAD+  (cytosol)

65. 4-methyl-pentanoyl-ACPmalonyl-[acyl-carrier-protein] C-acyltransferase (decarboxylating), EC 2.3.1.41
   4-methyl-pentanoyl-ACP + H+ + Malonyl-[acyl-carrier protein] → 6-methyl-3-oxo-heptanoyl-ACP + acyl carrier protein + CO2  (cytosol)
   Genes: SDEG_RS08830 and SDEG_RS08855

66. 6-methyl-3-oxo-heptanoyl-ACPNADP+ oxidoreductase, EC 1.1.1.100
   6-methyl-3-oxo-heptanoyl-ACP + H+ + NADPH ⇌ 6-methyl-3-hydroxy-heptanoyl-ACP + NADP+  (cytosol)
   Genes: SDEG_RS08835 or SDEG_RS02370

67. 3-oxoacyl-[acyl-carrier-protein] synthase (n-C6:0), EC 2.3.1.41
   Butyryl-ACP (n-C4:0ACP) + H+ + Malonyl-[acyl-carrier protein] → 3-Oxohexanoyl-[acyl-carrier protein] + acyl carrier protein + CO2  (cytosol)
   Genes: SDEG_RS08830 and SDEG_RS08855

68. 3-oxoacyl-[acyl-carrier-protein] reductase (n-C6:0), EC 1.1.1.100
   3-Oxohexanoyl-[acyl-carrier protein] + H+ + NADPH ⇌ (R)-3-Hydroxyhexanoyl-[acyl-carrier protein] + NADP+  (cytosol)
   Genes: SDEG_RS08835 or SDEG_RS02370

69. 6-methyl-heptanoyl-ACPmalonyl-[acyl-carrier-protein] C-acyltransferase (decarboxylating), EC 2.3.1.41
   6-methyl-heptanoyl-ACP + H+ + Malonyl-[acyl-carrier protein] → 8-methyl-3-oxo-nonanoyl-ACP + acyl carrier protein + CO2  (cytosol)
   Genes: SDEG_RS08830 and SDEG_RS08855

70. 8-methyl-3-oxo-nonanoyl-ACPNADP+ oxidoreductase, EC 1.1.1.100
   8-methyl-3-oxo-nonanoyl-ACP + H+ + NADPH ⇌ 8-methyl-3-hydroxy-nonanoyl-ACP + NADP+  (cytosol)
   Genes: SDEG_RS02370 or SDEG_RS08835

71. 3-oxoacyl-[acyl-carrier-protein] synthase (n-C8:0), EC 2.3.1.41
   H+ + Hexanoyl-ACP (n-C6:0ACP) + Malonyl-[acyl-carrier protein] → 3-Oxooctanoyl-[acyl-carrier protein] + acyl carrier protein + CO2  (cytosol)
   Genes: SDEG_RS08855 and SDEG_RS08830

72. 3-oxoacyl-[acyl-carrier-protein] reductase (n-C8:0), EC 1.1.1.100
   3-Oxooctanoyl-[acyl-carrier protein] + H+ + NADPH ⇌ (R)-3-Hydroxyoctanoyl-[acyl-carrier protein] + NADP+  (cytosol)
   Genes: SDEG_RS02370 or SDEG_RS08835

73. 8-methyl-nonanoyl-ACPmalonyl-[acyl-carrier-protein] C-acyltransferase (decarboxylating), EC 2.3.1.41
   8-methyl-nonanoyl-ACP + H+ + Malonyl-[acyl-carrier protein] → 10-methyl-3-oxo-undecanoyl-ACP + acyl carrier protein + CO2  (cytosol)
   Genes: SDEG_RS08855 and SDEG_RS08830

74. 10-methyl-3-oxo-undecanoyl-ACPNADP+ oxidoreductase, EC 1.1.1.100
   10-methyl-3-oxo-undecanoyl-ACP + H+ + NADPH ⇌ 10-methyl-3-hydroxy-undecanoyl-ACP + NADP+  (cytosol)
   Genes: SDEG_RS08835 or SDEG_RS02370

75. 3-hydroxyacyl-CoA dehydratase (3-hydroxyisobutyryl-CoA), EC 4.2.1.17
   2-Methylprop-2-enoyl-CoA + H2O → (S)-3-Hydroxyisobutyryl-CoA  (cytosol)
   Genes: SDEG_RS07830 or (SDEG_RS07830 or I6H74_RS03580)

76. 2-Methylprop-2-enoyl-CoA (2-Methylbut-2-enoyl-CoA), EC 4.2.1.17
   2-methylcrotonoyl-CoA(4-) + H2O ⇌ (2S,3S)-3-hydroxy-2-methylbutanoyl-CoA(4-)  (cytosol)
   Genes: I6H74_RS03580 or SDEG_RS07830

77. 3-hydroxyacyl-CoA dehydrogenase (2-Methylacetoacetyl-CoA), EC 1.1.1.35
   (2S,3S)-3-hydroxy-2-methylbutanoyl-CoA(4-) + NAD+ ⇌ 2-methylacetoacetyl-CoA(4-) + H+ + NADH  (cytosol)
   Genes: (unknown gene and SDEG_RS07830) or SDEG_RS07830

78. Fatty-Acid- Coenzyme A Ligase (Tetradecanoate), EC 6.2.1.3
   ATP + CoA + tetradecanoate (n-C14:0) → AMP + Diphosphate + Tetradecanoyl-CoA (n-C14:0CoA)  (cytosol)
   Genes: SDEG_RS07815 or SDEG_RS02800 or WP_012766675.1

79. C160 Fatty Acid Activation, EC 6.2.1.3
   ATP + CoA + Hexadecanoate (n-C16:0) → AMP + Palmitoyl-CoA (n-C16:0CoA) + Diphosphate  (cytosol)
   Genes: SDEG_RS07815 or WP_012766675.1 or SDEG_RS02800

80. Fatty-Acid- Coenzyme A Ligase (Hexadecenoate)
   ATP + CoA + Hexadecenoate (n-C16:1) ⇌ AMP + Hexadecenoyl-CoA (n-C16:1CoA) + Diphosphate  (cytosol)
   Genes: SDEG_RS02800 or WP_012766675.1 or SDEG_RS07815

81. C180 Fatty Acid Activation, EC 6.2.1.3
   ATP + CoA + octadecanoate (n-C18:0) → AMP + Diphosphate + Stearoyl-CoA (n-C18:0CoA)  (cytosol)
   Genes: SDEG_RS07815 or SDEG_RS02800 or WP_012766675.1

82. C181 Fatty Acid Activation, EC 6.2.1.3
   ATP + CoA + octadecenoate (n-C18:1) → AMP + Octadecenoyl-CoA (n-C18:1CoA) + Diphosphate  (cytosol)
   Genes: SDEG_RS02800 or WP_012766675.1 or SDEG_RS07815

83. fatty-acid--CoA ligase (ANTEISO15), EC 6.2.1.3
   ATP + CoA + Fatty acid (Anteiso-C15:0) ⇌ fa4coa,Anteiso-C15:0 CoA Anteisopentadecanoyl-CoA + AMP + Diphosphate  (cytosol)
   Genes: SDEG_RS07815 or SDEG_RS02800 or WP_012766675.1

84. fatty-acid--CoA ligase (ANTEISO17), EC 6.2.1.3
   ATP + CoA + Fatty acid (Anteiso-C17:0) ⇌ fa12coa,Anteiso-C17:0 CoA Anteisoheptadecanoyl-CoA + AMP + Diphosphate  (cytosol)
   Genes: SDEG_RS02800 or WP_012766675.1 or SDEG_RS07815

85. fatty-acid--CoA ligase (ISO14), EC 6.2.1.3
   ATP + CoA + Fatty acid (Iso-C14:0) ⇌ AMP + fa1coa,Iso-C14:0 CoA Isotetradecanoyl-CoA + Diphosphate  (cytosol)
   Genes: SDEG_RS07815 or SDEG_RS02800 or WP_012766675.1

86. fatty-acid--CoA ligase (ISO15), EC 6.2.1.3
   ATP + CoA + Fatty acid (Iso-C15:0) ⇌ AMP + fa3coa,Iso-C15:0 CoA Isopentadecanoyl-CoA + Diphosphate  (cytosol)
   Genes: SDEG_RS02800 or WP_012766675.1 or SDEG_RS07815

87. fatty-acid--CoA ligase (ISO16), EC 6.2.1.3
   ATP + CoA + Fatty acid (iso-C16:0) ⇌ AMP + fa6coa,Iso-C16:0 CoA Isohexadecanoyl-CoA + Diphosphate  (cytosol)
   Genes: SDEG_RS02800 or WP_012766675.1 or SDEG_RS07815

88. fatty-acid--CoA ligase (ISO17), EC 6.2.1.3
   ATP + CoA + Fatty acid (Iso-C17:0) ⇌ AMP + fa11coa, Iso-C17:0 CoA Isoheptadecanoyl-CoA + Diphosphate  (cytosol)
   Genes: SDEG_RS07815 or SDEG_RS02800 or WP_012766675.1

89. 3-hydroxyacyl-CoA dehydrogenase (acetoacetyl-CoA), EC 1.1.1.35
   Acetoacetyl-CoA + H+ + NADH ⇌ (S)-3-hydroxybutanoyl-CoA(4-) + NAD+  (cytosol)
   Genes: (unknown gene and SDEG_RS07830) or SDEG_RS07830

90. 3-hydroxyacyl-CoA dehydratase (3-hydroxybutanoyl-CoA), EC 4.2.1.17
   (S)-3-hydroxybutanoyl-CoA(4-) ⇌ crotonoyl-CoA(4-) + H2O  (cytosol)
   Genes: I6H74_RS03580 or SDEG_RS07830

91. 3-hydroxyacyl-CoA dehydrogenase (3-oxohexanoyl-CoA), EC 1.1.1.35
   3-Oxohexanoyl-CoA + H+ + NADH ⇌ (S)-3-Hydroxyhexanoyl-CoA + NAD+  (cytosol)
   Genes: (SDEG_RS07830 and unknown gene) or SDEG_RS07830

92. 3-hydroxyacyl-CoA dehydrogenase (3-oxooctanoyl-CoA), EC 1.1.1.35
   3-Oxooctanoyl-CoA + H+ + NADH ⇌ (S)-3-Hydroxyoctanoyl-CoA + NAD+  (cytosol)
   Genes: (SDEG_RS07830 and unknown gene) or SDEG_RS07830

93. 3-hydroxyacyl-CoA dehydratase (3-hydroxyoctanoyl-CoA), EC 4.2.1.17
   (S)-3-Hydroxyoctanoyl-CoA ⇌ H2O + trans-Oct-2-enoyl-CoA  (cytosol)
   Genes: I6H74_RS03580 or SDEG_RS07830

94. 3-hydroxyacyl-CoA dehydrogenase (3-oxodecanoyl-CoA), EC 1.1.1.35
   3-Oxodecanoyl-CoA + H+ + NADH ⇌ (S)-3-Hydroxydecanoyl-CoA + NAD+  (cytosol)
   Genes: (unknown gene and SDEG_RS07830) or SDEG_RS07830

95. 3-hydroxyacyl-CoA dehydratase (3-hydroxydecanoyl-CoA), EC 4.2.1.17
   (S)-3-Hydroxydecanoyl-CoA ⇌ trans-Dec-2-enoyl-CoA + H2O  (cytosol)
   Genes: I6H74_RS03580 or SDEG_RS07830

96. 3-hydroxyacyl-CoA dehydrogenase (3-oxododecanoyl-CoA), EC 1.1.1.35
   3-Oxododecanoyl-CoA + H+ + NADH ⇌ (S)-3-Hydroxydodecanoyl-CoA + NAD+  (cytosol)
   Genes: (unknown gene and SDEG_RS07830) or SDEG_RS07830

97. 3-hydroxyacyl-CoA dehydratase (3-hydroxydodecanoyl-CoA), EC 4.2.1.17
   (S)-3-Hydroxydodecanoyl-CoA ⇌ trans-Dodec-2-enoyl-CoA + H2O  (cytosol)
   Genes: SDEG_RS07830 or I6H74_RS03580

98. 3-hydroxyacyl-CoA dehydrogenase (3-oxotetradecanoyl-CoA), EC 1.1.1.35
   3-Oxotetradecanoyl-CoA + H+ + NADH ⇌ (S)-3-Hydroxytetradecanoyl-CoA + NAD+  (cytosol)
   Genes: (SDEG_RS07830 and unknown gene) or SDEG_RS07830

99. 3-hydroxyacyl-CoA dehydratase (3-hydroxytetradecanoyl-CoA), EC 4.2.1.17
   (S)-3-Hydroxytetradecanoyl-CoA ⇌ H2O + trans-Tetradec-2-enoyl-CoA  (cytosol)
   Genes: I6H74_RS03580 or SDEG_RS07830

100. 3-hydroxyacyl-CoA dehydrogenase (3-oxohexadecanoyl-CoA), EC 1.1.1.35
   3-oxopalmitoyl-CoA(4-) + H+ + NADH ⇌ (S)-3-Hydroxyhexadecanoyl-CoA + NAD+  (cytosol)
   Genes: (SDEG_RS07830 and unknown gene) or SDEG_RS07830

101. 3-hydroxyacyl-CoA dehydratase (3-hydroxyhexadecanoyl-CoA), EC 4.2.1.17
   (S)-3-Hydroxyhexadecanoyl-CoA ⇌ H2O + trans-Hexadec-2-enoyl-CoA  (cytosol)
   Genes: SDEG_RS07830 or I6H74_RS03580

102. 3-hydroxyadipyl-CoA dehydrogenase (NADH), EC 1.1.1.35
   (3S)-3-Hydroxyadipyl-CoA + NAD+ → H+ + NADH + 3-Oxoadipyl-CoA  (cytosol)
   Genes: (SDEG_RS07830 and unknown gene) or SDEG_RS07830

103. beta-ketoacyl-ACP synthase, EC 2.3.1.41
   Acetyl-ACP + H+ + Malonyl-[acyl-carrier protein] → acyl carrier protein + Acetoacetyl-ACP + CO2  (cytosol)
   Genes: SDEG_RS08830 and SDEG_RS08855

104. 3-oxoacyl-[acyl-carrier-protein] reductase (n-C4:0), EC 1.1.1.100
   Acetoacetyl-ACP + H+ + NADPH ⇌ (3R)-3-Hydroxyacyl-[acyl-carrier protein] + NADP+  (cytosol)
   Genes: SDEG_RS08835 or SDEG_RS02370

Subsystem: Fatty acid synthesis